Pathway: Valine, leucine and isoleucine degradation - Brucella abortus bv. 2 86/8/59
KEGG pathway babo00280
Organism: Brucella abortus bv. 2 86/8/59 (Prokaryotes > Bacteria > Alphaproteobacteria > Brucella)
Projected from a reference pathway through KEGG orthologs, so not all of it need apply to this organism.
Class: Metabolism > Amino acid metabolism

## Leucine degradation, leucine => acetoacetate + acetyl-CoA (module M00036, complete in this genome)
(1) L-Leucine <=> 4-Methyl-2-oxopentanoate. L-Leucine + 2-Oxoglutarate <=> 4-Methyl-2-oxopentanoate + L-Glutamate (R01090, EC 2.6.1.42). Catalysed by branched-chain amino acid aminotransferase: DK55_2547.
(2) 4-Methyl-2-oxopentanoate + Enzyme N6-(lipoyl)lysine => [Dihydrolipoyllysine-residue (2-methylpropanoyl)transferase] S-(3-methylbutanoyl)dihydrolipoyllysine. 4-Methyl-2-oxopentanoate + Thiamin diphosphate <=> 3-Methyl-1-hydroxybutyl-ThPP + CO2 (R07601, EC 1.2.4.4). Catalysed by 2-oxoisovalerate dehydrogenase E1 component subunit alpha: bkdA1 (DK55_2682); 2-oxoisovalerate dehydrogenase E1 component subunit beta: bkdA2 (DK55_2681); 2-oxoisovalerate dehydrogenase E1 component: DK55_2985, DK55_3141. Then: 3-Methyl-1-hydroxybutyl-ThPP + Enzyme N6-(lipoyl)lysine <=> [Dihydrolipoyllysine-residue (2-methylpropanoyl)transferase] S-(3-methylbutanoyl)dihydrolipoyllysine + Thiamin diphosphate (R07602, EC 1.2.4.4). Catalysed by 2-oxoisovalerate dehydrogenase E1 component subunit alpha: bkdA1; 2-oxoisovalerate dehydrogenase E1 component subunit beta: bkdA2; 2-oxoisovalerate dehydrogenase E1 component: DK55_2985, DK55_3141.
(3) [Dihydrolipoyllysine-residue (2-methylpropanoyl)transferase] S-(3-methylbutanoyl)dihydrolipoyllysine => 3-Methylbutanoyl-CoA + Enzyme N6-(dihydrolipoyl)lysine. 3-Methylbutanoyl-CoA + Enzyme N6-(dihydrolipoyl)lysine <=> CoA + [Dihydrolipoyllysine-residue (2-methylpropanoyl)transferase] S-(3-methylbutanoyl)dihydrolipoyllysine (R04097, EC 2.3.1.168). Catalysed by 2-oxoisovalerate dehydrogenase E2 component (dihydrolipoyl transacylase): bkdB (DK55_2680).
(4) Enzyme N6-(dihydrolipoyl)lysine => Enzyme N6-(lipoyl)lysine. Enzyme N6-(dihydrolipoyl)lysine + NAD+ <=> Enzyme N6-(lipoyl)lysine + NADH + H+ (R07618, EC 1.8.1.4). Catalysed by dihydrolipoyl dehydrogenase: lpdA (DK55_1133), lpdA (DK55_1861), lpdA (DK55_2678).
(5) From the product of step 3: 3-Methylbutanoyl-CoA => 3-Methylcrotonyl-CoA. 3-Methylbutanoyl-CoA + FAD <=> 3-Methylcrotonyl-CoA + FADH2 (R04095, EC 1.3.8.4, 1.3.8.7). Catalysed by acyl-CoA dehydrogenase: DK55_2427; isovaleryl-CoA dehydrogenase: DK55_40.
(6) 3-Methylcrotonyl-CoA => 3-Methylglutaconyl-CoA. ATP + 3-Methylcrotonyl-CoA + HCO3- <=> ADP + Orthophosphate + 3-Methylglutaconyl-CoA (R04138, EC 6.4.1.4). Catalysed by 3-methylcrotonyl-CoA carboxylase alpha subunit: DK55_38; 3-methylcrotonyl-CoA carboxylase beta subunit: DK55_39.
(7) 3-Methylglutaconyl-CoA <=> (S)-3-Hydroxy-3-methylglutaryl-CoA. (S)-3-Hydroxy-3-methylglutaryl-CoA <=> 3-Methylglutaconyl-CoA + H2O (R02085, EC 4.2.1.18). Catalysed by methylglutaconyl-CoA hydratase: DK55_36.
(8) (S)-3-Hydroxy-3-methylglutaryl-CoA => Acetoacetate. (S)-3-Hydroxy-3-methylglutaryl-CoA <=> Acetyl-CoA + Acetoacetate (R01360, EC 4.1.3.4). Catalysed by hydroxymethylglutaryl-CoA lyase: DK55_37.

## Propanoyl-CoA metabolism, propanoyl-CoA => succinyl-CoA (module M00741, complete in this genome)
(1) Propanoyl-CoA => (S)-Methylmalonyl-CoA. ATP + Propanoyl-CoA + HCO3- <=> ADP + Orthophosphate + (S)-Methylmalonyl-CoA (R01859, EC 6.4.1.3). Catalysed by propionyl-CoA carboxylase alpha subunit: pccA (DK55_1190); propionyl-CoA carboxylase beta subunit: pccB (DK55_1189).
(2) (S)-Methylmalonyl-CoA <=> (R)-Methylmalonyl-CoA. (R)-Methylmalonyl-CoA <=> (S)-Methylmalonyl-CoA (R02765, EC 5.1.99.1). Catalysed by methylmalonyl-CoA/ethylmalonyl-CoA epimerase: mce (DK55_834).
(3) (R)-Methylmalonyl-CoA <=> Succinyl-CoA (R00833, EC 5.4.99.2). Catalysed by methylmalonyl-CoA mutase: DK55_1191.

## Further reactions
  3-Methyl-2-oxobutanoic acid + Thiamin diphosphate => 2-Methyl-1-hydroxypropyl-ThPP. 3-Methyl-2-oxobutanoic acid + Thiamin diphosphate <=> 2-Methyl-1-hydroxypropyl-ThPP + CO2 (R07599, EC 1.2.4.4). Catalysed by 2-oxoisovalerate dehydrogenase E1 component subunit alpha: bkdA1; 2-oxoisovalerate dehydrogenase E1 component subunit beta: bkdA2; 2-oxoisovalerate dehydrogenase E1 component: DK55_2985, DK55_3141.
  2-Methyl-1-hydroxypropyl-ThPP + Enzyme N6-(lipoyl)lysine <=> [Dihydrolipoyllysine-residue (2-methylpropanoyl)transferase] S-(2-methylpropanoyl)dihydrolipoyllysine + Thiamin diphosphate (R07600, EC 1.2.4.4). Catalysed by 2-oxoisovalerate dehydrogenase E1 component subunit alpha: bkdA1; 2-oxoisovalerate dehydrogenase E1 component subunit beta: bkdA2; 2-oxoisovalerate dehydrogenase E1 component: DK55_2985, DK55_3141.
  (S)-3-Methyl-2-oxopentanoic acid + Thiamin diphosphate => 2-Methyl-1-hydroxybutyl-ThPP. (S)-3-Methyl-2-oxopentanoic acid + Thiamin diphosphate <=> 2-Methyl-1-hydroxybutyl-ThPP + CO2 (R07603, EC 1.2.4.4). Catalysed by 2-oxoisovalerate dehydrogenase E1 component subunit alpha: bkdA1; 2-oxoisovalerate dehydrogenase E1 component subunit beta: bkdA2; 2-oxoisovalerate dehydrogenase E1 component: DK55_2985, DK55_3141.
  Enzyme N6-(lipoyl)lysine + 2-Methyl-1-hydroxybutyl-ThPP => [Dihydrolipoyllysine-residue (2-methylpropanoyl)transferase] S-(2-methylbutanoyl)dihydrolipoyllysine + Thiamin diphosphate. 2-Methyl-1-hydroxybutyl-ThPP + Enzyme N6-(lipoyl)lysine <=> [Dihydrolipoyllysine-residue (2-methylpropanoyl)transferase] S-(2-methylbutanoyl)dihydrolipoyllysine + Thiamin diphosphate (R07604, EC 1.2.4.4). Catalysed by 2-oxoisovalerate dehydrogenase E1 component subunit alpha: bkdA1; 2-oxoisovalerate dehydrogenase E1 component subunit beta: bkdA2; 2-oxoisovalerate dehydrogenase E1 component: DK55_2985, DK55_3141.
  [Dihydrolipoyllysine-residue (2-methylpropanoyl)transferase] S-(2-methylbutanoyl)dihydrolipoyllysine => (S)-2-Methylbutanoyl-CoA + Enzyme N6-(dihydrolipoyl)lysine. (S)-2-Methylbutanoyl-CoA + Enzyme N6-(dihydrolipoyl)lysine <=> CoA + [Dihydrolipoyllysine-residue (2-methylpropanoyl)transferase] S-(2-methylbutanoyl)dihydrolipoyllysine (R03174, EC 2.3.1.168). Catalysed by 2-oxoisovalerate dehydrogenase E2 component (dihydrolipoyl transacylase): bkdB.
  (S)-2-Methylbutanoyl-CoA => 2-Methylbut-2-enoyl-CoA. (S)-2-Methylbutanoyl-CoA + Acceptor <=> 2-Methylbut-2-enoyl-CoA + Reduced acceptor (R03172, EC 1.3.8.1, 1.3.8.7). Catalysed by butyryl-CoA dehydrogenase: DK55_2750; acyl-CoA dehydrogenase: DK55_2427.
  2-Methylbut-2-enoyl-CoA => (2S,3S)-3-Hydroxy-2-methylbutanoyl-CoA. (2S,3S)-3-Hydroxy-2-methylbutanoyl-CoA <=> 2-Methylbut-2-enoyl-CoA + H2O (R04204, EC 4.2.1.17). Catalysed by enoyl-CoA hydratase: DK55_22, DK55_2988; 3-hydroxyacyl-CoA dehydrogenase / enoyl-CoA hydratase / 3-hydroxybutyryl-CoA epimerase: DK55_2431.
  (2S,3S)-3-Hydroxy-2-methylbutanoyl-CoA <=> 2-Methylacetoacetyl-CoA. (2S,3S)-3-Hydroxy-2-methylbutanoyl-CoA + NAD+ <=> 2-Methylacetoacetyl-CoA + NADH + H+ (R04203, EC 1.1.1.35). Catalysed by 3-hydroxyacyl-CoA dehydrogenase / enoyl-CoA hydratase / 3-hydroxybutyryl-CoA epimerase: DK55_2431.
  Acetyl-CoA <=> Acetoacetyl-CoA. 2 Acetyl-CoA <=> CoA + Acetoacetyl-CoA (R00238, EC 2.3.1.9). Catalysed by acetyl-CoA C-acetyltransferase: phbA (DK55_1726), DK55_2430, DK55_2749.
  [Dihydrolipoyllysine-residue (2-methylpropanoyl)transferase] S-(2-methylpropanoyl)dihydrolipoyllysine => 2-Methylpropanoyl-CoA + Enzyme N6-(dihydrolipoyl)lysine. 2-Methylpropanoyl-CoA + Enzyme N6-(dihydrolipoyl)lysine <=> CoA + [Dihydrolipoyllysine-residue (2-methylpropanoyl)transferase] S-(2-methylpropanoyl)dihydrolipoyllysine (R02662, EC 2.3.1.168). Catalysed by 2-oxoisovalerate dehydrogenase E2 component (dihydrolipoyl transacylase): bkdB.
  2-Methylpropanoyl-CoA => 2-Methylprop-2-enoyl-CoA. 2-Methylpropanoyl-CoA + Acceptor <=> 2-Methylprop-2-enoyl-CoA + Reduced acceptor (R02661, EC 1.3.8.1, 1.3.8.7). Catalysed by butyryl-CoA dehydrogenase: DK55_2750; acyl-CoA dehydrogenase: DK55_2427.
  2-Methylprop-2-enoyl-CoA => (S)-3-Hydroxyisobutyryl-CoA. 2-Methylprop-2-enoyl-CoA + H2O <=> (S)-3-Hydroxyisobutyryl-CoA (R04224, EC 4.2.1.17). Catalysed by enoyl-CoA hydratase: DK55_22, DK55_2988; 3-hydroxyacyl-CoA dehydrogenase / enoyl-CoA hydratase / 3-hydroxybutyryl-CoA epimerase: DK55_2431.
  (S)-3-Hydroxyisobutyrate <=> (S)-Methylmalonate semialdehyde. (S)-3-Hydroxyisobutyrate + NAD+ <=> (S)-Methylmalonate semialdehyde + NADH + H+ (R05066, EC 1.1.1.31). Catalysed by 3-hydroxyisobutyrate dehydrogenase: mmsB (DK55_1309).
  (S)-Methylmalonate semialdehyde => Methylmalonate. (S)-Methylmalonate semialdehyde + NAD+ + H2O <=> Methylmalonate + NADH + H+ (R03869, EC 1.2.1.3). Catalysed by aldehyde dehydrogenase (NAD+): DK55_216, aldA (DK55_2543), DK55_2920.
  3-Methylcrotonyl-CoA <=> 3-Hydroxyisovaleryl-CoA. 3-Hydroxyisovaleryl-CoA <=> 3-Methylcrotonyl-CoA + H2O (R04137, EC 4.2.1.17). Catalysed by enoyl-CoA hydratase: DK55_22, DK55_2988; 3-hydroxyacyl-CoA dehydrogenase / enoyl-CoA hydratase / 3-hydroxybutyryl-CoA epimerase: DK55_2431.
  Acetoacetate => Acetoacetyl-CoA. ATP + Acetoacetate + CoA <=> AMP + Diphosphate + Acetoacetyl-CoA (R01357, EC 6.2.1.16). Catalysed by acetoacetyl-CoA synthetase: DK55_41.
  L-Valine <=> 3-Methyl-2-oxobutanoic acid. L-Valine + 2-Oxoglutarate <=> 3-Methyl-2-oxobutanoic acid + L-Glutamate (R01214, EC 2.6.1.42). Catalysed by branched-chain amino acid aminotransferase: DK55_2547.
  2-Methyl-3-oxopropanoate => Propanoyl-CoA. 2-Methyl-3-oxopropanoate + CoA + NAD+ <=> Propanoyl-CoA + CO2 + NADH + H+ (R00922, EC 1.2.1.27). Catalysed by malonate-semialdehyde dehydrogenase (acetylating) / methylmalonate-semialdehyde dehydrogenase: mmsA (DK55_1778).
  L-Isoleucine <=> (S)-3-Methyl-2-oxopentanoic acid. L-Isoleucine + 2-Oxoglutarate <=> (S)-3-Methyl-2-oxopentanoic acid + L-Glutamate (R02199, EC 2.6.1.42). Catalysed by branched-chain amino acid aminotransferase: DK55_2547.
  L-3-Aminoisobutanoate <=> (S)-Methylmalonate semialdehyde. L-Alanine + (S)-Methylmalonate semialdehyde <=> Pyruvate + L-3-Aminoisobutanoate (R04187, EC 2.6.1.18). Catalysed by beta-alanine--pyruvate transaminase: DK55_2301.

## Modules complete in this genome
  Leucine degradation, leucine => acetoacetate + acetyl-CoA (M00036)
  Propanoyl-CoA metabolism, propanoyl-CoA => succinyl-CoA (M00741)
